beta-Lactam resistance - Leptospirillum ferriphilum YSK
KEGG pathway lfp01501
Organism: Leptospirillum ferriphilum YSK (Prokaryotes > Bacteria > Nitrospirota > Leptospirillum)
Projected from a reference pathway through KEGG orthologs, so not all of it need apply to this organism.
Class: Human Diseases > Drug resistance: antimicrobial

[Interactions and regulation (reference wiring, genes placed by orthology)]
* Key: -> activation, -| inhibition, => induced expression, =| repressed expression, --- binding, -+- dissociation, ..> indirect effect, -/- lost interaction, ... state change.
* beta-Lactam antibiotics -| Y981_00440 [mrcA]; Y981_12290 [mrdA]; Y981_03645 [ftsI]; the complex of Y981_01955 [acrB] group (Y981_01955 [acrB], Y981_02175 [acrB], Y981_04420 [acrB], Y981_07735 [acrB], Y981_10365 [acrB], Y981_12390 [acrB]) + Y981_01950 [acrA] group (Y981_01950 [acrA], Y981_07740 [acrA], Y981_12375 [acrA], Y981_12395 [acrA]) + Y981_01945 [tolC] group (Y981_01945 [tolC], Y981_05225 [tolC], Y981_05715 [tolC], Y981_06405 [tolC], Y981_07725 [tolC], Y981_07745 [tolC], Y981_12370 [tolC])
* beta-Lactam antibiotics -> Y981_01840 [oppB]/Y981_01835 [oppC] (indirect effect)
* Y981_01840 [oppB]/Y981_01835 [oppC] -> Y981_11465 [nagZ] (indirect effect)

[Genes]
* Y981_11465: glycoside hydrolase family 3 [K01207; EC 3.2.1.52]
* Y981_01840: oligopeptide ABC transporter [K15581]
* Y981_01835: diguanylate cyclase [K15582]
* Y981_01950: hypothetical protein [K03585]
* Y981_07740: secretion protein [K03585]
* Y981_10370: hemolysin
* Y981_12375: membrane-fusion protein [K03585]
* Y981_12395: membrane-fusion protein [K03585]
* Y981_01955: multidrug transporter AcrB [K18138]
* Y981_02175: acriflavin resistance protein [K18138]
* Y981_04420: acriflavin resistance protein [K18138]
* Y981_07735: acriflavin resistance protein [K18138]
* Y981_10365: RND transporter [K18138]
* Y981_12390: acriflavin resistance protein [K18138]
* Y981_01945: hypothetical protein [K12340]
* Y981_05225: transporter [K12340]
* Y981_05715: transporter [K12340]
* Y981_06405: transporter [K12340]
* Y981_07725: transporter [K12340]
* Y981_07745: transporter [K12340]
* Y981_12370: transporter [K12340]
* Y981_00440: penicillin-binding protein [K05366; EC 2.4.99.28, 3.4.16.4]
* Y981_12290: cell division protein FtsI [K05515; EC 3.4.16.4]
* Y981_03645: peptidoglycan glycosyltransferase [K03587; EC 3.4.16.4]
